Gut microbiome atlas model msp_1205: Folate biosynthesis
Organism: Comamonas kerstersii (metagenomic species pangenome msp_1205)
10 reactions.
The model file names no subsystems; reactions are grouped by the subsystem or pathway that their identifiers have in BiGG, VMH, KEGG or MetaCyc, so a group may be only a fragment of its pathway.

- H2O + GTP => Formamidopyrimidine nucleoside triphosphate in the cytosol. GTP 7,8-8,9-dihydrolase (EC 3.5.4.16), no gene assigned.
- H2O + Formamidopyrimidine nucleoside triphosphate <=> Formate + H+ + 2,5-Diaminopyrimidine nucleoside triphosphate in the cytosol. Formamidopyrimidine nucleoside triphosphate 7,8-8,9-dihydrolase (EC 3.5.4.16), no gene assigned.
- 2,5-Diaminopyrimidine nucleoside triphosphate <=> 2,5-Diamino-6-(5'-triphosphoryl-3',4'-trihydroxy-2'-oxopentyl)- amino-4-oxopyrimidine in the cytosol. GTP 7,8-8,9-dihydrolase (EC 3.5.4.16, 6.-.-.-), no gene assigned.
- 2,5-Diamino-6-(5'-triphosphoryl-3',4'-trihydroxy-2'-oxopentyl)- amino-4-oxopyrimidine => H2O + 7,8-Dihydroneopterin 3'-triphosphate in the cytosol. 2-Amino-4-hydroxy-6-(erythro-1,2,3-trihydroxypropyl) (EC 3.5.4.16), no gene assigned.
- L-Glutamine + Chorismate => L-Glutamate + ADC in the cytosol. chorismate:L-glutamine aminotransferase (EC 2.6.1.85), no gene assigned.
- ATP + L-Glutamate + Tetrahydrofolate => ADP + Phosphate + H+ + THF-L-glutamate in the cytosol. Tetrahydrofolate:L-glutamate gamma-ligase (ADP-forming) (EC 6.3.2.17), no gene assigned.
- ATP + L-Glutamate + Dihydropteroate => ADP + Phosphate + H+ + Dihydrofolate in the cytosol. 7,8-dihydropteroate:L-glutamate ligase (ADP-forming) (EC 6.3.2.12, 6.3.2.17), no gene assigned.
- ABEE + 2-Amino-4-hydroxy-6-hydroxymethyl-7-8-dihydropteridinediphosphate => PPi + Dihydropteroate in the cytosol. 2-Amino-4-hydroxy-6-hydroxymethyl-7,8-dihydropteridine- (EC 2.5.1.15), no gene assigned.
- Dihydroneopterin <=> Glycolaldehyde + 6-hydroxymethyl dihydropterin in the cytosol. 2-Amino-4-hydroxy-6-(D-erythro-1,2,3-trihydroxypropyl)-7,8- (EC 4.1.2.25), no gene assigned.
- ABEE + 6-hydroxymethyl dihydropterin => H2O + Dihydropteroate in the cytosol. 2-Amino-4-hydroxy-6-hydroxymethyl-7,8-dihydropteridine:4- (EC 2.5.1.15), no gene assigned.